KB18 (AGStecher/OMM12-Resource): hypotaurine degradation
Organism: Acutalibacter muris
24 reactions and 2 genes.

1. 2,5-dioxopentanoate:NADP+ 5-oxidoreductase, EC 1.2.1.3, 1.1.1.70
   H2O + NADP + 2,5-Dioxopentanoate ⇌ 2 H+ + 2-Oxoglutarate + NADPH  (cytosol)
   Genes: QQR29307_1 or QQR29903_1
   KEGG R00264; MetaNetX MNXR106443

2. Acetaldehyde:NAD+ oxidoreductase, EC 1.2.1.3, 1.1.1.70
   H2O + NAD + Acetaldehyde → 2 H+ + NADH + Acetate  (cytosol)
   Genes: QQR29307_1 or QQR29903_1
   KEGG R00710; MetaNetX MNXR95749

3. 3-aminopropanal:NAD+ oxidoreductase, EC 1.2.1.3, 1.1.1.70
   2 H+ + NADH + beta-Alanine ⇌ H2O + NAD + 3-Aminopropanal  (cytosol)
   Genes: QQR29307_1
   KEGG R00904; MetaNetX MNXR95748

4. D-Glyceraldehyde:NAD+ oxidoreductase, EC 1.2.1.3, 1.1.1.70
   H2O + NAD + D-Glyceraldehyde → 2 H+ + NADH + Glycerate  (cytosol)
   Genes: QQR29307_1
   KEGG R01752; MetaNetX MNXR100310

5. 4-Aminobutyraldehyde:NAD+ oxidoreductase, EC 1.2.1.3, 1.1.1.70
   H2O + NADP + 4-Aminobutanal → 2 H+ + NADPH + GABA  (cytosol)
   Genes: QQR29307_1
   KEGG R01986; MetaNetX MNXR94991

6. 4-aminobutanal:NAD+ 1-oxidoreductase, EC 1.2.1.3, 1.1.1.70
   H2O + NAD + 4-Aminobutanal → 2 H+ + NADH + GABA  (cytosol)
   Genes: QQR29307_1
   KEGG R02549; MetaNetX MNXR95191

7. Indole-3-acetaldehyde:NAD+ oxidoreductase, EC 1.2.1.3, 1.1.1.70
   H2O + NAD + Indoleacetaldehyde ⇌ 2 H+ + NADH + Indoleacetate  (cytosol)
   Genes: QQR29307_1
   KEGG R02678; MetaNetX MNXR95744

8. 2-Propyn-1-al:NAD+ oxidoreductase, EC 1.2.1.3, 1.1.1.70
   H2O + NAD + 2-Propyn-1-al ⇌ 2 H+ + NADH + Propynoate  (cytosol)
   Genes: QQR29307_1
   KEGG R02940; MetaNetX MNXR107839

9. D-Glucuronolactone:NAD+ oxidoreductase, EC 1.2.1.3, 1.1.1.70
   2 H2O + NAD + Glucurone → 3 H+ + NADH + D-Glucarate  (cytosol)
   Genes: QQR29307_1
   KEGG R02957; MetaNetX MNXR95753

10. 4-Trimethylammoniobutanal:NAD+ 1-oxidoreductase, EC 1.2.1.3, 1.1.1.70
   H2O + NAD + 4-Trimethylammoniobutanal ⇌ 2 H+ + NADH + gamma-butyrobetaine  (cytosol)
   Genes: QQR29307_1
   KEGG R03283; MetaNetX MNXR108074

11. 3,4-Dihydroxyphenylacetaldehyde:NAD+ oxidoreductase, EC 1.2.1.3, 1.1.1.70
   H2O + NAD + Protocatechuatealdehyde ⇌ 2 H+ + NADH + Homoprotocatechuate  (cytosol)
   Genes: QQR29307_1
   KEGG R03300; MetaNetX MNXR94831

12. (S)-Methylmalonate semialdehyde:NAD+ oxidoreductase, EC 1.2.1.3, 1.1.1.70
   H2O + NAD + 3-Oxo-2-methylpropanoate ⇌ 2 H+ + NADH + Methylmalonate  (cytosol)
   Genes: QQR29307_1

13. Imidazole acetaldehyde:NAD+ oxidoreductase, EC 1.2.1.3, 1.1.1.70
   H2O + NAD + Imidazole acetaldehyde ⇌ 2 H+ + NADH + 4-Imidazoleacetate  (cytosol)
   Genes: QQR29307_1
   KEGG R04065; MetaNetX MNXR95745

14. 3alpha,7alpha-Dihydroxy-5beta-cholestan-26-al:NAD+ oxidoreductase, EC 1.2.1.3, 1.1.1.70
   H2O + NAD + 3alpha,7alpha-Dihydroxy-5beta-cholestan-26-al ⇌ 2 H+ + NADH + 3alpha,7alpha-Dihydroxy-5beta-cholestanate  (cytosol)
   Genes: QQR29307_1
   KEGG R04506; MetaNetX MNXR108934

15. 3,4-Dihydroxymandelaldehyde:NAD+ oxidoreductase, EC 1.2.1.3, 1.1.1.70
   H2O + NAD + 3,4-Dihydroxymandelaldehyde ⇌ 2 H+ + NADH + Dihydroxymandelic acid  (cytosol)
   Genes: QQR29307_1 or QQR29903_1
   KEGG R04882; MetaNetX MNXR109188

16. 3-Methoxy-4-hydroxyphenylglycolaldehyde:NAD+ oxidoreductase, EC 1.2.1.3, 1.1.1.70
   H2O + NAD + 3-Methoxy-4-hydroxyphenylglycolaldehyde ⇌ 2 H+ + NADH + Vanillylmandelic acid  (cytosol)
   Genes: QQR29307_1 or QQR29903_1
   KEGG R04891; MetaNetX MNXR109196

17. 5-Hydroxyindoleacetaldehyde:NAD+ oxidoreductase, EC 1.2.1.3, 1.1.1.70
   H2O + NAD + 5-Hydroxyindoleacetaldehyde ⇌ 2 H+ + NADH + 5-Hydroxyindoleacetate  (cytosol)
   Genes: QQR29307_1
   KEGG R04903; MetaNetX MNXR109205

18. N4-Acetylaminobutanal:NAD+ oxidoreductase, EC 1.2.1.3, 1.1.1.70
   H2O + NAD + N4-Acetylaminobutanal ⇌ 2 H+ + NADH + 4-Acetamidobutanoate  (cytosol)
   Genes: QQR29307_1
   KEGG R05050; MetaNetX MNXR101805

19. Chloroacetaldehyde:NAD+ oxidoreductase, EC 1.2.1.3, 1.1.1.70
   H2O + NAD + 2-Chloroethanal ⇌ 2 H+ + NADH + Chloroacetic acid  (cytosol)
   Genes: QQR29307_1
   KEGG R05286; MetaNetX MNXR109457

20. Aldehyde:NAD+ oxidoreductase, EC 1.2.1.3, 1.1.1.70
   H2O + NAD + Perillaldehyde ⇌ 2 H+ + NADH + Perillic acid  (cytosol)
   Genes: QQR29307_1
   KEGG R06366; MetaNetX MNXR110183

21. 1-octanal dehydrogenase (NAD+), EC 1.2.1.3, 1.1.1.70
   H2O + NAD + octanal ⇌ 2 H+ + NADH + octanoate  (cytosol)
   Genes: QQR29307_1
   MetaNetX MNXR95760

22. fatty aldehyde dehydrogenase, EC 1.2.1.3, 1.1.1.70
   H2O + NAD + 1-Octanal ⇌ 2 H+ + NADH + octanoate  (cytosol)
   Genes: QQR29307_1

23. 3-Butyn-1-al:NAD+ oxidoreductase, EC 1.2.1.3, 1.1.1.70
   H2O + NAD + 3-Butyn-1-al ⇌ 2 H+ + NADH + 3-Butynoate  (cytosol)
   Genes: QQR29307_1

24. ALDEHYDE DEHYDROGENASE, EC 1.2.1.3, 1.1.1.70
   H2O + NAD + 2-Oxopropanal → Pyruvate + 2 H+ + NADH  (cytosol)
   Genes: QQR29307_1